A KEGG organism pathway
Organism: Arthrobacter sp. ERGS1:01 (Prokaryotes > Bacteria > Actinomycetota > Arthrobacter)
Derived from the reference map by orthology, which does not show that the pathway is active here.

## Reactions
* L-Asparagine => L-Aspartate. L-Asparagine + H2O <=> L-Aspartate + Ammonia (R00485, EC 3.5.1.1). Catalysed by L-asparaginase: AL755_17835.
* Dhurrin => (S)-4-Hydroxymandelonitrile. Dhurrin + H2O <=> (S)-4-Hydroxymandelonitrile + beta-D-Glucose (R10035, EC 3.2.1.21). Catalysed by beta-glucosidase: AL755_01155, AL755_04145, AL755_02400, AL755_02405, AL755_21640; beta-glucosidase: AL755_04155, AL755_18765.
* Glycine <=> L-Serine. 5,10-Methylenetetrahydrofolate + Glycine + H2O <=> Tetrahydrofolate + L-Serine (R00945, EC 2.1.2.1). Catalysed by glycine hydroxymethyltransferase: AL755_05470, AL755_17755.
* Prunasin => Mandelonitrile. Prunasin + H2O <=> Mandelonitrile + D-Glucose (R02558, EC 3.2.1.21). Catalysed by beta-glucosidase: AL755_01155, AL755_04145, AL755_02400, AL755_02405, AL755_21640; beta-glucosidase: AL755_04155, AL755_18765.
* Amygdalin => Prunasin. Prunasin + D-Glucose <=> Amygdalin + H2O (R02985, EC 3.2.1.21). Catalysed by beta-glucosidase: AL755_01155, AL755_04145, AL755_02400, AL755_02405, AL755_21640; beta-glucosidase: AL755_04155, AL755_18765.
* Lotaustralin => (2R)-2-Hydroxy-2-methylbutanenitrile. Lotaustralin + H2O <=> (2R)-2-Hydroxy-2-methylbutanenitrile + beta-D-Glucose (R10039, EC 3.2.1.21). Catalysed by beta-glucosidase: AL755_01155, AL755_04145, AL755_02400, AL755_02405, AL755_21640; beta-glucosidase: AL755_04155, AL755_18765.
* Linamarin => Acetone cyanohydrin. Linamarin + H2O <=> Acetone cyanohydrin + beta-D-Glucose (R10040, EC 3.2.1.21). Catalysed by beta-glucosidase: AL755_01155, AL755_04145, AL755_02400, AL755_02405, AL755_21640; beta-glucosidase: AL755_04155, AL755_18765.

This pathway is Cyanoamino acid metabolism - Arthrobacter sp. ERGS1:01.
KEGG pathway are00460
Class: Metabolism > Metabolism of other amino acids
